One subsystem of AGORA2 Streptococcus oralis SK100, a genome-scale metabolic model of Streptococcus oralis SK100, version 2.01: 6 reactions and 9 genes.

- Apigenin 7-O-beta-D-glucoside + UDP-apiose <=> Apigenin 7-O-[beta-D-apiosyl-(1->2)-beta-D-glucoside] + H+ + UDP in the cytosol. UDP-apiose:apigenin 7-O-beta-D-glucoside 2-O-beta-D-apiofuranosyltransferase, encoded by HMPREF1114_RS02760.
- Digalacturonate + H2O <=> 2 D-Galacturonate in the cytosol. Digalacturonate hydrolase, encoded by HMPREF1114_RS09140 or WP_001156801.1.
- H2O + Melibiose => D-Galactose + D-glucose in the cytosol. a-galactosidase (melibiose) (EC 3.2.1.22), encoded by HMPREF1114_RS08470. MetaNetX MNXR93706.
- H2O + Stachyose <=> D-Galactose + Raffinose in the cytosol. a-galactosidase (stachyose) (EC 3.2.1.22), encoded by HMPREF1114_RS08470. MetaNetX MNXR35877.
- H2O + Raffinose => D-Galactose + Sucrose in the cytosol. Raffinose galactohydrolase (EC 3.2.1.22), encoded by HMPREF1114_RS08470. MetaNetX MNXR32322.
- H2O + Sucrose => D-Fructose + D-glucose in the cytosol. sucrose hydrolyzing enzyme (EC 3.2.1.26), encoded by (WP_000432735.1 or HMPREF1114_RS07310) or (WP_025171523.1 or WP_001083117.1 or WP_050543174.1). MetaNetX MNXR93687.

Subsystem: Plant polysaccharide degradation